Cardiolipin Biosynthesis CL(i-12:0/i-15:0/a-25:0/i-19:0) (SMP0052135, PW053043)

Organism: Homo sapiens
Category: Disease

Steps:
1. NADH + Dihydroxyacetone phosphate + Hydrogen Ion => NAD + Glycerol 3-phosphate; catalysed by Glycerol-3-phosphate dehydrogenase [NAD(+)], cytoplasmic (GPD1)
2. Isododecanoyl-CoA + Glycerol 3-phosphate => Coenzyme A + LPA(i-12:0/0:0); catalysed by Glycerol-3-phosphate acyltransferase 1, mitochondrial (GPAM)
3. LPA(i-12:0/0:0) + Isopentadecanoyl-CoA => Coenzyme A + PA(i-12:0/i-15:0); catalysed by 1-acyl-sn-glycerol-3-phosphate acyltransferase epsilon (AGPAT5)
4. Cytidine triphosphate + PA(i-12:0/i-15:0) => Pyrophosphate + CDP-DG(i-12:0/i-15:0); catalysed by Phosphatidate cytidylyltransferase 2 (CDS2); EC 2.7.7.41
5. Glycerol 3-phosphate + CDP-DG(i-12:0/i-15:0) => PGP(i-12:0/i-15:0) + Cytidine monophosphate; catalysed by CDP-diacylglycerol--glycerol-3-phosphate 3-phosphatidyltransferase, mitochondrial (PGS1); EC 2.7.8.5
6. PGP(i-12:0/i-15:0) + Water => PG(i-12:0/i-15:0) + Phosphate; catalysed by Phosphatidylglycerophosphatase and protein-tyrosine phosphatase 1 (PTPMT1)
7. PG(i-12:0/i-15:0) + CDP-DG(a-25:0/i-19:0) => Cytidine monophosphate + CL(i-12:0/i-15:0/a-25:0/i-19:0); catalysed by Cardiolipin synthase (CRLS1)

Linked pathways:
Glycolysis via Dihydroxyacetone phosphate

Proteins:
Phosphatidate cytidylyltransferase 2 (CDS2, O95674); Cardiolipin synthase (CRLS1, Q9UJA2); CDP-diacylglycerol--glycerol-3-phosphate 3-phosphatidyltransferase, mitochondrial (PGS1, Q32NB8); Glycerol-3-phosphate acyltransferase 1, mitochondrial (GPAM, Q9HCL2); Glycerol-3-phosphate dehydrogenase [NAD(+)], cytoplasmic (GPD1, P21695); Phosphatidylglycerophosphatase and protein-tyrosine phosphatase 1 (PTPMT1, Q8WUK0); 1-acyl-sn-glycerol-3-phosphate acyltransferase epsilon (AGPAT5, Q9NUQ2)

Metabolites:
CDP-DG(a-25:0/i-19:0); CDP-DG(i-12:0/i-15:0); CL(i-12:0/i-15:0/a-25:0/i-19:0); Coenzyme A; Cytidine monophosphate; Cytidine triphosphate; Dihydroxyacetone phosphate; Glycerol 3-phosphate; Hydrogen Ion; Isododecanoyl-CoA; Isopentadecanoyl-CoA; LPA(i-12:0/0:0); NAD; NADH; PA(i-12:0/i-15:0); PG(i-12:0/i-15:0); PGP(i-12:0/i-15:0); Phosphate; Pyrophosphate; Water

Summary:
Cardiolipin (CL) is an important component of the inner mitochondrial membrane where it constitutes about 20% of the total lipid composition. It is essential for the optimal function of numerous enzymes that are involved in mitochondrial energy metabolism. (Wikipedia) Cardiolipin biosynthesis occurs mainly in the mitochondria, but there also exists an alternative synthesis route for CDP-diacylglycerol that takes place in the endoplasmic reticulum. This second route may supplement this pathway. All membrane-localized enzymes are coloured dark green in the image. First, dihydroxyacetone phosphate (or glycerone phosphate) from glycolysis is used by the cytosolic enzyme glycerol-3-phosphate dehydrogenase [NAD(+)] to synthesize sn-glycerol 3-phosphate. Second, the mitochondrial outer membrane enzyme glycerol-3-phosphate acyltransferase esterifies an acyl-group to the sn-1 position of sn-glycerol 3-phosphate to form 1-acyl-sn-glycerol 3-phosphate (lysophosphatidic acid or LPA). Third, the enzyme 1-acyl-sn-glycerol-3-phosphate acyltransferase converts LPA into phosphatidic acid (PA or 1,2-diacyl-sn-glycerol 3-phosphate) by esterifying an acyl-group to the sn-2 position of the glycerol backbone. PA is then transferred to the inner mitochondrial membrane to continue cardiolipin synthesis. Fourth, magnesium-dependent phosphatidate cytidylyltransferase catalyzes the conversion of PA into CDP-diacylglycerol. Fifth, CDP-diacylglycerol--glycerol-3-phosphate 3-phosphatidyltransferase synthesizes phosphatidylglycerophosphate (PGP). Sixth, phosphatidylglycerophosphatase and protein-tyrosine phosphatase dephosphorylates PGP to form phosphatidylglycerol (PG). Last, cardiolipin synthase catalyzes the synthesis of cardiolipin by transferring a phosphatidyl group from a second CDP-diacylglycerol to PG. It requires a divalent metal cation cofactor. Newly synthesized cardiolipins undergo remodeling, a process carried out by the enzyme tafazzin. A mutated tafazzin gene disrupts this post-synthetic remodeling and causes Barth syndrome (BTHS), an X-linked human disease (PMID: 16973164). BTHS patients seem to lack acyl specificity and consequently, many potential cardiolipin species can exist (PMID: 16226238).

References:
PMID 16678169, PMID 21173190, PMID 22409430, PMID 18238778, PMID 16460752, PMID 24549054, PMID 7772607, PMID 14702039, PMID 17974005